salinosporamide A biosynthesis in an organism or community that the file does not name
Subsystem of GCA_030284685.1 (dienerlab/2026_strain_course), a genome-scale metabolic model of an organism or community that the file does not name. It holds 12 reactions and 4 genes.

1. Adenosine:phosphate alpha-D-ribosyltransferase (rxn01138_c0), EC 2.4.2.1
   Phosphate + Adenosine <=> Adenine + Ribose 1-phosphate  (cytosol)
   Genes: JASUZV010000003_1_50 or JASUZV010000003_1_53

2. Deoxyadenosine:orthophosphate ribosyltransferase (rxn01859_c0), EC 2.4.2.1
   Phosphate + Deoxyadenosine <=> Adenine + deoxyribose-1-phosphate  (cytosol)
   Genes: JASUZV010000003_1_50 or JASUZV010000003_1_53

3. Deoxyguanosine:orthophosphate ribosyltransferase (rxn01446_c0), EC 2.4.2.1
   Phosphate + Deoxyguanosine <=> Guanine + deoxyribose-1-phosphate  (cytosol)
   Genes: JASUZV010000001_1_67 or JASUZV010000003_1_50 or JASUZV010000003_1_53

4. guanosine:phosphate alpha-D-ribosyltransferase (rxn01548_c0), EC 2.4.2.1
   Phosphate + Guanosine <=> Ribose 1-phosphate + Guanine  (cytosol)
   Genes: JASUZV010000003_1_50 or JASUZV010000003_1_53

5. inosine:phosphate alpha-D-ribosyltransferase (rxn01358_c0), EC 2.4.2.1
   Phosphate + Inosine <=> Ribose 1-phosphate + HYXN  (cytosol)
   Genes: JASUZV010000003_1_50 or JASUZV010000003_1_53

6. Deoxyinosine:orthophosphate ribosyltransferase (rxn01985_c0), EC 2.4.2.1
   Phosphate + Deoxyinosine <=> HYXN + deoxyribose-1-phosphate  (cytosol)
   Genes: JASUZV010000001_1_67 or JASUZV010000003_1_50 or JASUZV010000003_1_53

7. deoxyuridine:orthophosphate 2-deoxy-D-ribosyltransferase (rxn01799_c0), EC 2.4.2.1
   Phosphate + Deoxyuridine <=> Uracil + deoxyribose-1-phosphate  (cytosol)
   Genes: JASUZV010000001_1_67 or JASUZV010000003_1_50 or JASUZV010000003_1_53

8. purine-nucleoside:phosphate ribosyltransferase (rxn01684_c0), EC 2.4.2.1
   Phosphate + Nebularine <=> Ribose 1-phosphate + Purine  (cytosol)
   Genes: JASUZV010000003_1_50 or JASUZV010000003_1_53

9. Chorismate pyruvatemutase (rxn01256_c0), EC 5.4.99.5
   Chorismate => Prephenate  (cytosol)
   Genes: JASUZV010000015_1_13

10. N-Ribosylnicotinamide:orthophosphate ribosyltransferase (rxn01646_c0), EC 2.4.2.1
   Phosphate + N-Ribosylnicotinamide => H+ + Ribose 1-phosphate + Nicotinamide  (cytosol)
   Genes: JASUZV010000003_1_50 or JASUZV010000003_1_53

11. Nicotinate D-ribonucleoside:orthophosphate ribosyltransferase (rxn01647_c0), EC 2.4.2.1
   Phosphate + Nicotinate D-ribonucleoside => H+ + Ribose 1-phosphate + Niacin  (cytosol)
   Genes: JASUZV010000003_1_50 or JASUZV010000003_1_53

12. Xanthosine:orthophosphate ribosyltransferase (rxn01649_c0), EC 2.4.2.1
   Phosphate + Xanthosine => Ribose 1-phosphate + XAN  (cytosol)
   Genes: JASUZV010000003_1_50 or JASUZV010000003_1_53